AGORA 1.03 Salmonella enterica enterica sv Typhimurium LT2: Glycine, serine, alanine, and threonine metabolism
Organism: Salmonella enterica enterica sv Typhimurium LT2
21 reactions and 28 genes.

1. aspartate kinase, irreversible (ASPKi)
   L-aspartate(1-) + ATP => 4-Phospho-L-aspartate + ADP  (cytosol)
   Genes: 99287.1.peg.3955 or 99287.1.peg.4058 or 99287.1.peg.4163 or 946034.3.peg.4650

2. aspartate-semialdehyde dehydrogenase (ASAD), EC 1.2.1.11
   L-Aspartate 4-semialdehyde + Nicotinamide adenine dinucleotide phosphate + hydrogenphosphate <=> 4-Phospho-L-aspartate + proton + Nicotinamide adenine dinucleotide phosphate - reduced  (cytosol)
   Genes: 99287.1.peg.3417

3. Choline sulfate sulfohydrolase (CHOLSH), EC 3.1.6.6
   Choline sulfate + Water => Choline + proton + sulfate  (cytosol)
   Genes: 99287.1.peg.83

4. homoserine dehydrogenase (NADH) (HSDx)
   L-homoserine + Nicotinamide adenine dinucleotide <=> L-Aspartate 4-semialdehyde + proton + Nicotinamide adenine dinucleotide - reduced  (cytosol)
   Genes: 99287.1.peg.3955 or 946034.3.peg.4650

5. homoserine dehydrogenase (NADPH) (HSDy), EC 1.1.1.3
   L-homoserine + Nicotinamide adenine dinucleotide phosphate <=> L-Aspartate 4-semialdehyde + proton + Nicotinamide adenine dinucleotide phosphate - reduced  (cytosol)
   Genes: 99287.1.peg.3955 or 946034.3.peg.4650

6. homoserine kinase (HSK), EC 2.7.1.39
   ATP + L-homoserine => ADP + proton + O-phosphonato-L-homoserine(2-)  (cytosol)
   Genes: 946034.3.peg.2896 or 946034.3.peg.4648 or 946034.3.peg.4649

7. Threonine Synthase (THRS), EC 4.2.3.1
   Water + O-phosphonato-L-homoserine(2-) => hydrogenphosphate + L-threonine  (cytosol)
   Genes: 99287.1.peg.4

8. Threonine aldolase (THRAi)
   L-threonine => acetaldehyde + Glycine  (cytosol)
   Genes: 99287.1.peg.901

9. glycine-cleavage complex (GCCa), EC 1.4.4.2
   Glycine + proton + Lipoylprotein => S-Aminomethyldihydrolipoylprotein + carbon dioxide  (cytosol)
   Genes: 99287.1.peg.2946

10. glycine cleavage complex (GCCb), EC 2.1.2.10
   S-Aminomethyldihydrolipoylprotein + 5,6,7,8-Tetrahydrofolate => Dihydrolipolprotein + 5,10-Methylenetetrahydrofolate + Ammonium  (cytosol)
   Genes: 99287.1.peg.2947 and 99287.1.peg.2948

11. glycine-cleavage complex (GCCc), EC 1.8.1.4
   Dihydrolipolprotein + Nicotinamide adenine dinucleotide => proton + Lipoylprotein + Nicotinamide adenine dinucleotide - reduced  (cytosol)
   Genes: 99287.1.peg.152 or (99287.1.peg.2946 and 99287.1.peg.2947)

12. Glycine Hydroxymethyltransferase, Reversible (GHMT2r), EC 2.1.2.1
   L-serine + 5,6,7,8-Tetrahydrofolate <=> Glycine + Water + 5,10-Methylenetetrahydrofolate  (cytosol)
   Genes: 99287.1.peg.2469

13. glycine C-acetyltransferase (GLYAT), EC 2.3.1.29, 2.3.1.37
   Acetyl-CoA + Glycine <=> L-2-amino-3-oxobutanoic acid + Coenzyme A  (cytosol)
   Genes: 99287.1.peg.3585

14. L-2-amino-3-oxobutanoate decarboxylation (spontaneous) (AOBUTDs), EC 1.1.1.381
   L-2-amino-3-oxobutanoic acid + proton => ammonioacetone + carbon dioxide  (cytosol)

15. aminopropanol dehydrogenase (APPLDH)
   ammonioacetone + proton + Nicotinamide adenine dinucleotide - reduced => 1-Aminopropan-2-ol + Nicotinamide adenine dinucleotide  (cytosol)

16. L-threonine dehydrogenase (THRD), EC 1.1.1.103
   Nicotinamide adenine dinucleotide + L-threonine => L-2-amino-3-oxobutanoic acid + proton + Nicotinamide adenine dinucleotide - reduced  (cytosol)
   Genes: 99287.1.peg.3584

17. L-Threonine Deaminase (THRD_L), EC 4.3.1.19
   L-threonine => 2-Oxobutanoate + Ammonium  (cytosol)
   Genes: 99287.1.peg.3134 or 99287.1.peg.3770

18. 3-Phospho-D-glycerateNAD+ 2-oxidoreductase (PGCDr)
   3-Phospho-D-glycerate + Nicotinamide adenine dinucleotide <=> 3-phosphonatooxypyruvate(3-) + proton + Nicotinamide adenine dinucleotide - reduced  (cytosol)
   Genes: 946034.3.peg.1116

19. Phosphoserine Transaminase (PSERT), EC 2.6.1.52
   3-phosphonatooxypyruvate(3-) + L-glutamate(1-) => 2-Oxoglutarate + O-Phospho-L-serine  (cytosol)
   Genes: 99287.1.peg.942

20. Phosphoserine Phosphatase (L-Serine) (PSP_L), EC 3.1.3.3
   Water + O-Phospho-L-serine => hydrogenphosphate + L-serine  (cytosol)
   Genes: 99287.1.peg.2122 or 946034.3.peg.4056 or 946034.3.peg.4057 or 99287.1.peg.4403 or 946034.3.peg.4673

21. d_Serine deaminase (SERD_D), EC 4.3.1.18
   D-serine => Ammonium + pyruvate  (cytosol)
   Genes: 99287.1.peg.3677